Achromobacter xylosoxidans GCA_003177325.1 (cristalzucsd/Achromobacter_xylosoxidans): Valine, leucine, and isoleucine metabolism
Organism: Achromobacter xylosoxidans
16 reactions and 21 genes.
The model file names no subsystems; reactions are grouped by the subsystem or pathway that their identifiers have in BiGG, VMH, KEGG or MetaCyc, so a group may be only a fragment of its pathway.

reaction | equation | compartment | EC | gene rule | PMID
3-isopropylmalate dehydrogenase | NAD+ + 3-Carboxy-2-hydroxy-4-methylpentanoate => H+ + NADH + 3-Carboxy-4-methyl-2-oxopentanoate | cytoplasm | 1.1.1.85 | G_PWV41433__46__1 [PWV41433.1] or G_PWV41528__46__1 [PWV41528.1] | -
2-Oxo-4-methyl-3-carboxypentanoate decarboxylation | H+ + 3-Carboxy-4-methyl-2-oxopentanoate => 4-Methyl-2-oxopentanoate + CO2 | cytoplasm | 1.1.1.85 | G_PWV41433__46__1 [PWV41433.1] | -
Leucine transaminase | 4-Methyl-2-oxopentanoate + L-Glutamate <=> 2-Oxoglutarate + L-Leucine | cytoplasm | 2.6.1.42, 2.6.1.6, 2.6.1.67 | G_PWV39131__46__1 [PWV39131.1] or G_PWV41844__46__1 [PWV41844.1] | -
Isoleucine transaminase | 2-Oxoglutarate + L-Isoleucine <=> L-Glutamate + (S)-3-Methyl-2-oxopentanoate | cytoplasm | 2.6.1.42 | G_PWV39131__46__1 [PWV39131.1] or G_PWV41844__46__1 [PWV41844.1] | -
Valine transaminase | 2-Oxoglutarate + L-Valine <=> L-Glutamate + 3-Methyl-2-oxobutanoate | cytoplasm | 2.6.1.42, 2.6.1.6 | G_PWV42112__46__1 [PWV42112.1] or G_PWV39131__46__1 [PWV39131.1] or G_PWV39131__46__1 [PWV39131.1] | -
2-isopropylmalate synthase | Acetyl-CoA + 3-Methyl-2-oxobutanoate + H2O => H+ + 3-Carboxy-3-hydroxy-4-methylpentanoate + CoA | cytoplasm | 2.3.3.13 | G_PWV42326__46__1 [PWV42326.1] or G_PWV38594__46__1 [PWV38594.1] | -
2-isopropylmalate hydratase | 2-Isopropylmaleate + H2O <=> 3-Carboxy-3-hydroxy-4-methylpentanoate | cytoplasm | 4.2.1.33 | (G_PWV42038__46__1 [PWV42038.1] or G_PWV41435__46__1 [PWV41435.1]) and (G_PWV41434__46__1 [PWV41434.1] or G_PWV42037__46__1 [PWV42037.1]) | -
Valine-pyruvate aminotransferase | 3-Methyl-2-oxobutanoate + L-Alanine <=> L-Valine + Pyruvate | cytoplasm | 2.6.1.66 | G_PWV38389__46__1 [PWV38389.1] | -
2-aceto-2-hydroxybutanoate synthase | H+ + 2-Oxobutanoate + Pyruvate => (S)-2-Aceto-2-hydroxybutanoate + CO2 | cytoplasm | 2.2.1.6 | (G_PWV40985__46__1 [PWV40985.1] or G_PWV40985__46__1 [PWV40985.1]) and G_PWV40984__46__1 [PWV40984.1] | -
Ketol-acid reductoisomerase (2-Acetolactate) | H+ + (S)-2-Aceto-2-hydroxybutanoate + NADPH <=> NADP+ + (R)-2,3-Dihydroxy-3-methylpentanoate | cytoplasm | 1.1.1.86 | G_PWV40983__46__1 [PWV40983.1] | -
Dihydroxy-acid dehydratase (2,3-dihydroxy-3-methylpentanoate) | (R)-2,3-Dihydroxy-3-methylpentanoate => H2O + (S)-3-Methyl-2-oxopentanoate | cytoplasm | 4.2.1.9 | G_PWV39331__46__1 [PWV39331.1] or G_PWV43306__46__1 [PWV43306.1] or G_PWV38595__46__1 [PWV38595.1] | -
Acetolactate synthase | H+ + 2 Pyruvate => (S)-2-Acetolactate + CO2 | cytoplasm | 2.2.1.6 | (G_PWV40985__46__1 [PWV40985.1] or G_PWV40985__46__1 [PWV40985.1]) and G_PWV40984__46__1 [PWV40984.1] | -
Ketol-acid reductoisomerase (2,3-dihydroxy-3-methylbutanoate) | (R)-2,3-Dihydroxy-3-methylbutanoate + NADP+ <=> H+ + (S)-2-Acetolactate + NADPH | cytoplasm | 1.1.1.86, 1.1.1.383 | G_PWV40983__46__1 [PWV40983.1] | -
Dihydroxy-acid dehydratase (2,3-dihydroxy-3-methylbutanoate) | (R)-2,3-Dihydroxy-3-methylbutanoate => 3-Methyl-2-oxobutanoate + H2O | cytoplasm | 4.2.1.9 | G_PWV39331__46__1 [PWV39331.1] or G_PWV43306__46__1 [PWV43306.1] or G_PWV38595__46__1 [PWV38595.1] | -
3-isopropylmalate dehydratase | 3-Carboxy-2-hydroxy-4-methylpentanoate <=> 2-Isopropylmaleate + H2O | cytoplasm | 4.2.1.33 | (G_PWV41435__46__1 [PWV41435.1] or G_PWV42038__46__1 [PWV42038.1]) and (G_PWV41434__46__1 [PWV41434.1] or G_PWV42037__46__1 [PWV42037.1]) | -
L-threonine deaminase | L-Threonine => Ammonium + 2-Oxobutanoate | cytoplasm | 4.3.1.19 | G_PWV40977__46__1 [PWV40977.1] or G_PWV43370__46__1 [PWV43370.1] or G_PWV41938__46__1 [PWV41938.1] | -